AGORA2 Bacillus cereus HuB5 5: Glycerophospholipid metabolism (part 2 of 2)
Organism: Bacillus cereus HuB5 5
203 reactions and 87 genes.

101. isotetradecanoyl-1-acylglycerol-3-phosphate O-acyltransferase (ACOAAGPATI14), EC 2.3.1.51
   1-isotetradecanoyl-sn-glycerol 3-phosphate (12-methyl-tridecanoyl, iso-C14) + fa1coa,Iso-C14:0 CoA Isotetradecanoyl-CoA → CoA + H+ + 1,2-diisotetradecanoyl-sn-glycerol 3-phosphate (12-methyl-tridecanoyl, iso-C14)  (cytosol)
   Genes: WP_000277795.1 or IGO_RS00645 or WP_000616563.1 or IGO_RS10210

102. isotetradecanoyl-phosphatidate cytidylyltransferase (DASYNI14), EC 2.7.7.41
   CTP + H+ + 1,2-diisotetradecanoyl-sn-glycerol 3-phosphate (12-methyl-tridecanoyl, iso-C14) → CDP-1,2-diisotetradecanoylglycerol (12-methyl-tridecanoyl, iso-C14) + Diphosphate  (cytosol)
   Genes: IGO_RS17785 or WP_000813595.1

103. isotetradecanoyl-CDPdiacylglycerolsn-glycerol-3-phosphate 3-phosphatidyltransferase (PGSAI14), EC 2.7.8.5
   CDP-1,2-diisotetradecanoylglycerol (12-methyl-tridecanoyl, iso-C14) + Glycerol 3-phosphate → CMP + H+ + Phosphatidylglycerophosphate (12-methyltridecanoyl, iso-C14)  (cytosol)
   Genes: WP_001052980.1 or IGO_RS17590

104. isotetradecanoyl-Phosphatidylglycerophosphate phosphohydrolase (PGPPI14), EC 3.1.3.27
   H2O + Phosphatidylglycerophosphate (12-methyltridecanoyl, iso-C14) → Phosphatidylglycerol (12-methyltridecanoyl, iso-C14) + phosphate  (cytosol)
   Genes: WP_000665097.1 or (IGO_RS22490 or IGO_RS10545 or IGO_RS05705)

105. isotetradecanoyl-CDPdiacylglycerol-serine O-phosphatidyltransferase (PSSAI14), EC 2.7.8.8
   CDP-1,2-diisotetradecanoylglycerol (12-methyl-tridecanoyl, iso-C14) + L-serine → CMP + H+ + Phosphatidylserine (12-methyl-tridecanoyl, iso-C14)  (cytosol)
   Genes: IGO_RS06370 or IGO_RS04175 or WP_002038081.1 or WP_000285425.1

106. isotetradecanoyl-phosphatidylserine decarboxylase (PSDI14), EC 4.1.1.65
   H+ + Phosphatidylserine (12-methyl-tridecanoyl, iso-C14) → CO2 + Phosphatidylethanolamine (12-methyl-tridecanoyl, iso-C14)  (cytosol)
   Genes: IGO_RS20445 or WP_001254986.1

107. isopentadecanoyl-glycerol-3-phosphate O-acyltransferase (G3PATI15), EC 2.3.1.15
   Glycerol 3-phosphate + H+ + fa3coa,Iso-C15:0 CoA Isopentadecanoyl-CoA → 1-isopentadecanoyl-sn-glycerol 3-phosphate (13-methyl-tetradecanoyl, iso-C15) + CoA  (cytosol)
   Genes: (WP_000258971.1 or WP_000610842.1) or (IGO_RS16545 and IGO_RS17940)

108. isopentadecanoyl-1-acylglycerol-3-phosphate O-acyltransferase (ACOAAGPATI15), EC 2.3.1.51
   1-isopentadecanoyl-sn-glycerol 3-phosphate (13-methyl-tetradecanoyl, iso-C15) + fa3coa,Iso-C15:0 CoA Isopentadecanoyl-CoA → CoA + H+ + 1,2-diisopentadecanoyl-sn-glycerol 3-phosphate (13-methyl-tetradecanoyl, iso-C15)  (cytosol)
   Genes: WP_000277795.1 or IGO_RS10210 or WP_000616563.1 or IGO_RS00645

109. isopentadecanoyl-phosphatidate cytidylyltransferase (DASYNI15), EC 2.7.7.41
   CTP + H+ + 1,2-diisopentadecanoyl-sn-glycerol 3-phosphate (13-methyl-tetradecanoyl, iso-C15) → CDP-1,2-diisopentadecanoylglycerol (13-methyl-tetradecanoyl, iso-C15) + Diphosphate  (cytosol)
   Genes: WP_000813595.1 or IGO_RS17785

110. isopentadecanoyl-CDPdiacylglycerolsn-glycerol-3-phosphate 3-phosphatidyltransferase (PGSAI15), EC 2.7.8.5
   CDP-1,2-diisopentadecanoylglycerol (13-methyl-tetradecanoyl, iso-C15) + Glycerol 3-phosphate → CMP + H+ + Phosphatidylglycerophosphate (13-methyltetradecanoyl, iso-C15)  (cytosol)
   Genes: IGO_RS17590 or WP_001052980.1

111. isopentadecanoyl-Phosphatidylglycerophosphate phosphohydrolase (PGPPI15), EC 3.1.3.27
   H2O + Phosphatidylglycerophosphate (13-methyltetradecanoyl, iso-C15) → Phosphatidylglycerol (13-methyltetradecanoyl, iso-C15) + phosphate  (cytosol)
   Genes: WP_000665097.1 or (IGO_RS22490 or IGO_RS05705 or IGO_RS10545)

112. isopentadecanoyl-CDPdiacylglycerol-serine O-phosphatidyltransferase (PSSAI15), EC 2.7.8.8
   CDP-1,2-diisopentadecanoylglycerol (13-methyl-tetradecanoyl, iso-C15) + L-serine → CMP + H+ + Phosphatidylserine (13-methyl-tetradecanoyl, iso-C15)  (cytosol)
   Genes: IGO_RS04175 or WP_000285425.1 or WP_002038081.1 or IGO_RS06370

113. isopentadecanoyl-phosphatidylserine decarboxylase (PSDI15), EC 4.1.1.65
   H+ + Phosphatidylserine (13-methyl-tetradecanoyl, iso-C15) → CO2 + Phosphatidylethanolamine (13-methyl-tetradecanoyl, iso-C15)  (cytosol)
   Genes: IGO_RS20445 or WP_001254986.1

114. isohexadecanoyl-glycerol-3-phosphate O-acyltransferase (G3PATI16), EC 2.3.1.15
   Glycerol 3-phosphate + H+ + fa6coa,Iso-C16:0 CoA Isohexadecanoyl-CoA → 1-isohexadecanoyl-sn-glycerol 3-phosphate (14-methyl-pentadecanoyl, iso-C16) + CoA  (cytosol)
   Genes: (WP_000258971.1 or WP_000610842.1) or (IGO_RS16545 and IGO_RS17940)

115. isohexadecanoyl-1-acylglycerol-3-phosphate O-acyltransferase (ACOAAGPATI16), EC 2.3.1.51
   1-isohexadecanoyl-sn-glycerol 3-phosphate (14-methyl-pentadecanoyl, iso-C16) + fa6coa,Iso-C16:0 CoA Isohexadecanoyl-CoA → CoA + H+ + 1,2-diisohexadecanoyl-sn-glycerol 3-phosphate (14-methyl-pentadecanoyl, iso-C16)  (cytosol)
   Genes: WP_000277795.1 or IGO_RS10210 or WP_000616563.1 or IGO_RS00645

116. isohexadecanoyl-phosphatidate cytidylyltransferase (DASYNI16), EC 2.7.7.41
   CTP + H+ + 1,2-diisohexadecanoyl-sn-glycerol 3-phosphate (14-methyl-pentadecanoyl, iso-C16) → CDP-1,2-diisohexadecanoylglycerol (14-methyl-pentadecanoyl, iso-C16) + Diphosphate  (cytosol)
   Genes: WP_000813595.1 or IGO_RS17785

117. isohexadecanoyl-CDPdiacylglycerolsn-glycerol-3-phosphate 3-phosphatidyltransferase (PGSAI16), EC 2.7.8.5
   CDP-1,2-diisohexadecanoylglycerol (14-methyl-pentadecanoyl, iso-C16) + Glycerol 3-phosphate → CMP + H+ + Phosphatidylglycerophosphate (14-methylpentadecanoyl, iso-C16)  (cytosol)
   Genes: IGO_RS17590 or WP_001052980.1

118. isohexadecanoyl-Phosphatidylglycerophosphate phosphohydrolase (PGPPI16), EC 3.1.3.27
   H2O + Phosphatidylglycerophosphate (14-methylpentadecanoyl, iso-C16) → Phosphatidylglycerol (14-methylpentadecanoyl, iso-C16) + phosphate  (cytosol)
   Genes: WP_000665097.1 or (IGO_RS22490 or IGO_RS05705 or IGO_RS10545)

119. isohexadecanoyl-CDPdiacylglycerol-serine O-phosphatidyltransferase (PSSAI16), EC 2.7.8.8
   CDP-1,2-diisohexadecanoylglycerol (14-methyl-pentadecanoyl, iso-C16) + L-serine → CMP + H+ + Phosphatidylserine (14-methyl-pentadecanoyl, iso-C16)  (cytosol)
   Genes: IGO_RS06370 or WP_000285425.1 or WP_002038081.1 or IGO_RS04175

120. isohexadecanoyl-phosphatidylserine decarboxylase (PSDI16), EC 4.1.1.65
   H+ + Phosphatidylserine (14-methyl-pentadecanoyl, iso-C16) → CO2 + Phosphatidylethanolamine (14-methyl-pentadecanoyl, iso-C16)  (cytosol)
   Genes: IGO_RS20445 or WP_001254986.1

121. isoheptadecanoyl-glycerol-3-phosphate O-acyltransferase (G3PATI17), EC 2.3.1.15
   Glycerol 3-phosphate + fa11coa, Iso-C17:0 CoA Isoheptadecanoyl-CoA → 1-isoheptadecanoyl-sn-glycerol 3-phosphate (15-methyl-hexadecanoyl, iso-C17) + CoA  (cytosol)
   Genes: (WP_000258971.1 or WP_000610842.1) or (IGO_RS16545 and IGO_RS17940)

122. isoheptadecanoyl-1-acylglycerol-3-phosphate O-acyltransferase (ACOAAGPATI17), EC 2.3.1.51
   1-isoheptadecanoyl-sn-glycerol 3-phosphate (15-methyl-hexadecanoyl, iso-C17) + fa11coa, Iso-C17:0 CoA Isoheptadecanoyl-CoA → CoA + 1,2-diisoheptadecanoyl-sn-glycerol 3-phosphate (15-methyl-hexadecanoyl, iso-C17)  (cytosol)
   Genes: WP_000277795.1 or IGO_RS10210 or IGO_RS00645 or WP_000616563.1

123. isoheptadecanoyl-phosphatidate cytidylyltransferase (DASYNI17), EC 2.7.7.41
   CTP + H+ + 1,2-diisoheptadecanoyl-sn-glycerol 3-phosphate (15-methyl-hexadecanoyl, iso-C17) → CDP-1,2-diisoheptadecanoylglycerol (15-methyl-hexadecanoyl, iso-C17) + Diphosphate  (cytosol)
   Genes: WP_000813595.1 or IGO_RS17785

124. isoheptadecanoyl-CDPdiacylglycerolsn-glycerol-3-phosphate 3-phosphatidyltransferase (PGSAI17), EC 2.7.8.5
   CDP-1,2-diisoheptadecanoylglycerol (15-methyl-hexadecanoyl, iso-C17) + Glycerol 3-phosphate → CMP + H+ + Phosphatidylglycerophosphate (15-methyl-hexadecanoyl, iso-C17)  (cytosol)
   Genes: WP_001052980.1 or IGO_RS17590

125. isoheptadecanoyl-Phosphatidylglycerophosphate phosphohydrolase (PGPPI17), EC 3.1.3.27
   H2O + Phosphatidylglycerophosphate (15-methyl-hexadecanoyl, iso-C17) → Phosphatidylglycerol (15-methyl-hexadecanoyl, iso-C17) + phosphate  (cytosol)
   Genes: WP_000665097.1 or (IGO_RS05705 or IGO_RS10545 or IGO_RS22490)

126. isoheptadecanoyl-CDPdiacylglycerol-serine O-phosphatidyltransferase (PSSAI17), EC 2.7.8.8
   CDP-1,2-diisoheptadecanoylglycerol (15-methyl-hexadecanoyl, iso-C17) + L-serine → CMP + H+ + Phosphatidylserine (15-methyl-hexadecanoyl, iso-C17)  (cytosol)
   Genes: IGO_RS06370 or IGO_RS04175 or WP_002038081.1 or WP_000285425.1

127. isoheptadecanoyl-phosphatidylserine decarboxylase (PSDI17), EC 4.1.1.65
   H+ + Phosphatidylserine (15-methyl-hexadecanoyl, iso-C17) → CO2 + Phosphatidylethanolamine (15-methyl-hexadecanoyl, iso-C17)  (cytosol)
   Genes: WP_001254986.1 or IGO_RS20445

128. isoheptadecanoyl-phosphatidic acid phosphatase (PAI17P), EC 3.1.3.4
   H2O + 1,2-diisoheptadecanoyl-sn-glycerol 3-phosphate (15-methyl-hexadecanoyl, iso-C17) → 1,2-Diisoheptadecanoyl-sn-glycerol + phosphate  (cytosol)

129. isoheptadecanoyl-Diacylglycerol kinase (IHDGK), EC 2.7.1.107
   1,2-Diisoheptadecanoyl-sn-glycerol + ATP → ADP + H+ + 1,2-diisoheptadecanoyl-sn-glycerol 3-phosphate (15-methyl-hexadecanoyl, iso-C17)  (cytosol)
   Genes: IGO_RS20265 or WP_000085758.1 or WP_000715513.1 or WP_000977668.1

130. glycerol-3-phosphate cytidylyltransferase (G3PCT), EC 2.7.7.39
   CTP + Glycerol 3-phosphate + H+ → CDPglycerol + Diphosphate  (cytosol)

131. Glycerol-3-Phosphate Dehydrogenase (NAD) (G3PD1), EC 1.1.1.94
   Glycerol 3-phosphate + NAD+ ⇌ Dihydroxyacetone phosphate + H+ + NADH  (cytosol)
   Genes: IGO_RS06800 or IGO_RS06800

132. Alkaline Phosphatase (ALKP), EC 3.1.3.1
   Dihydroxyacetone phosphate + H2O → glycerone + phosphate  (cytosol)
   Genes: WP_000977075.1 or IGO_RS20485 or WP_000435005.1 or WP_000434869.1 or WP_000714919.1 or IGO_RS13840 or WP_000455364.1 or WP_000418929.1

133. dihydroxyacetone kinase (DHAK), EC 2.7.1.29
   ATP + glycerone → ADP + Dihydroxyacetone phosphate + H+  (cytosol)
   Genes: WP_001164445.1 or IGO_RS24810

134. Acyl-CoA:glycerone-phosphate O-acyltransferase (GPOAT)
   Acyl coenzyme A + Dihydroxyacetone phosphate ⇌ 1-acylglycerone 3-phosphate(2-) + CoA + H+  (cytosol)
   Genes: WP_001121529.1 or IGO_RS25500

135. glycerol-3-phosphate dehydrogenase (NADP) (G3PD2), EC 1.1.1.94
   Glycerol 3-phosphate + NADP+ → Dihydroxyacetone phosphate + H+ + NADPH  (cytosol)
   Genes: IGO_RS06800 or IGO_RS06800

136. glycerol-3-phosphate dehydrogenase (ubiquinone-8) (G3PD5), EC 1.1.99.5
   Glycerol 3-phosphate + Ubiquinone-8 → Dihydroxyacetone phosphate + Ubiquinol-8  (cytosol)
   Genes: WP_000672820.1

137. glycerol-3-phosphate dehydrogenase (menaquinone-8) (G3PD6), EC 1.1.99.5
   Glycerol 3-phosphate + Menaquinone 8 → Dihydroxyacetone phosphate + Menaquinol 8  (cytosol)
   Genes: IGO_RS04475

138. glycerol-3-phosphate dehydrogenase (demethylmenaquinone-8) (G3PD7), EC 1.1.99.5
   2-Demethylmenaquinone 8 + Glycerol 3-phosphate → 2-Demethylmenaquinol 8 + Dihydroxyacetone phosphate  (cytosol)
   Genes: IGO_RS04475

139. glycerol 3 phosphate dehydrogenase FAD irreversible (G3PD8i)
   FAD + Glycerol 3-phosphate → Dihydroxyacetone phosphate + FADH2  (cytosol)
   Genes: IGO_RS04475 or WP_000672820.1

140. Phosphatidylserine syntase (n-C14:0) (PSSA140), EC 2.7.8.8
   CDP-1,2-ditetradecanoylglycerol + L-serine → CMP + H+ + phosphatidylserine (ditetradecanoyl, n-C14:0)  (cytosol)
   Genes: IGO_RS06370 or WP_002038081.1 or WP_000285425.1 or IGO_RS04175

141. Phosphatidylserine decarboxylase (n-C14:0) (PSD140), EC 4.1.1.65
   H+ + phosphatidylserine (ditetradecanoyl, n-C14:0) → CO2 + phosphatidylethanolamine (ditetradecanoyl, n-C14:0)  (cytosol)
   Genes: WP_001254986.1 or IGO_RS20445

142. anteisopentadecanoyl-UDP-glucosyltransferase (monoglucosyl) (AIPDUDPMG)
   1,2-Dianteisopentadecanoyl-sn-glycerol + UDPglucose ⇌ H+ + Monoglucosyl-1,2 dianteisopentadecanoylglycerol + UDP  (cytosol)
   Genes: IGO_RS01910

143. anteisopentadecanoyl-UDP-glucosyltransferase (diglucosyl) (AIPDUDPG)
   Monoglucosyl-1,2 dianteisopentadecanoylglycerol + UDPglucose ⇌ Diglucosyl-1,2 dianteisopentadecanoylglycerol + H+ + UDP  (cytosol)
   Genes: IGO_RS01910

144. apolipoprotein N acyl transferase (APAT), EC 2.3.1.-
   Acetyl-CoA + H2O + 2,3,4,5-Tetrahydrodipicolinate ⇌ N Acetyl L 2 amino 6 oxopimelate + CoA  (cytosol)
   Genes: 1053212.3.3821.peg

145. 6-carboxyhexanoate-CoA ligase (CHCOAL), EC 6.2.1.14
   ATP + CoA + Pimelate → AMP + Pimeloyl-CoA + Diphosphate  (cytosol)

146. CTP:D-fructose-6-phosphate 1-phosphotransferase (CTPF6PT)
   CTP + D-Fructose 6-phosphate ⇌ CDP + D-Fructose 1,6-bisphosphate + H+  (cytosol)
   Genes: IGO_RS26035 or WP_000148219.1 or IGO_RS26030

147. 1,2-Diacyl-3-beta-D-galactosyl-sn-glycerol acylhydrolase (DABGGAH)
   D-Galactosyldiacylglycerol + 2 H2O ⇌ Galactosylglycerol + 2 R total + 2 H+  (cytosol)
   Genes: IGO_RS11960

148. diacylglycerol kinase (n-C12:0) (DAGK120), EC 2.7.1.107
   1,2-Diacyl-sn-glycerol (didodecanoyl, n-C12:0) + ATP → ADP + H+ + 1,2-didodecanoyl-sn-glycerol 3-phosphate  (cytosol)
   Genes: IGO_RS20265 or WP_000085758.1 or WP_000715513.1 or WP_000977668.1

149. diacylglycerol kinase (n-C14:0) (DAGK140), EC 2.7.1.107
   1,2-Diacyl-sn-glycerol (ditetradecanoyl, n-C14:0) + ATP → ADP + H+ + 1,2-ditetradecanoyl-sn-glycerol 3-phosphate  (cytosol)
   Genes: WP_000085758.1 or WP_000715513.1 or WP_000977668.1 or IGO_RS20265

150. diacylglycerol kinase (n-C14:1) (DAGK141), EC 2.7.1.107
   1,2-Diacyl-sn-glycerol (ditetradec-7-enoyl, n-C14:1) + ATP → ADP + H+ + 1,2-ditetradec-7-enoyl-sn-glycerol 3-phosphate  (cytosol)
   Genes: WP_000715513.1 or WP_000085758.1 or WP_000977668.1 or IGO_RS20265

151. diacylglycerol kinase (n-C16:0) (DAGK160), EC 2.7.1.107
   1,2-Diacyl-sn-glycerol (dihexadecanoyl, n-C16:0) + ATP → ADP + H+ + 1,2-dihexadecanoyl-sn-glycerol 3-phosphate  (cytosol)
   Genes: WP_000977668.1 or WP_000085758.1 or WP_000715513.1 or IGO_RS20265

152. diacylglycerol kinase (n-C16:1) (DAGK161), EC 2.7.1.107
   1,2-Diacyl-sn-glycerol (dihexadec-9-enoyl, n-C16:1) + ATP → ADP + H+ + 1,2-dihexadec-9-enoyl-sn-glycerol 3-phosphate  (cytosol)
   Genes: IGO_RS20265 or WP_000715513.1 or WP_000085758.1 or WP_000977668.1

153. diacylglycerol kinase (n-C18:1) (DAGK181), EC 2.7.1.107
   1,2-Diacyl-sn-glycerol (dioctadec-11-enoyl, n-C18:1) + ATP → ADP + H+ + 1,2-dioctadec-11-enoyl-sn-glycerol 3-phosphate  (cytosol)
   Genes: IGO_RS20265 or WP_000977668.1 or WP_000085758.1 or WP_000715513.1

154. Ethanolamine-Phosphate Cytidylyltransferase (EPCTX), EC 2.7.7.14
   (2-Aminoethyl)phosphonate + CTP + H+ → CMP-2-aminoethylphosphonate + Diphosphate  (cytosol)
   Genes: IGO_RS20415

155. Glycerophosphodiester Phosphodiesterase (Glycerophosphocholine) (GPDDA1), EC 3.1.4.2, 3.1.4.46
   sn-Glycero-3-phosphocholine + H2O → Choline + Glycerol 3-phosphate + H+  (cytosol)
   Genes: (IGO_RS25345 or IGO_RS02395 or WP_001226355.1 or WP_000724033.1 or WP_001164746.1 or IGO_RS19600) or (IGO_RS12225 or IGO_RS16060)

156. Choline dehydrogenase (NADP) (CHOLDH)
   Choline + NADP+ ⇌ betaine aldehyde + H+ + NADPH  (cytosol)
   Genes: WP_000643939.1 or WP_001215029.1 or IGO_RS12140 or WP_000645250.1 or WP_001158488.1 or WP_000443113.1 or IGO_RS10325 or IGO_RS20600

157. Phosphatidylcholine:Sterol O-Acyltransferase (HMR_0634), EC 2.3.1.43
   cholesterol + Phosphatidylcholine → lysophosphatidylcholine + cholesterol ester  (cytosol)
   Genes: WP_001077303.1 or IGO_RS19360

158. Lysolecithin 2,3-acylmutase (LPCHOL23AM)
   2-Acyl-Sn-Glycero-3-Phosphocholine ⇌ lysophosphatidylcholine  (cytosol)
   Genes: IGO_RS00455 or WP_000521472.1

159. Lysoplasmalogen Ethanolamine Phosphohydrolase (HMR_7606), EC 3.1.4.38
   1-(1-Alkenyl)-Sn-Glycero-3-Phosphoethanolamine + H2O → 1-(1-Alkenyl)-Sn-Glycerol + O-phosphonatoethanaminium(1-) + H+  (cytosol)
   Genes: WP_000837526.1

160. Phosphoethanolamine Cytidyltransferase (PETHCT), EC 2.7.7.14
   CTP + O-phosphonatoethanaminium(1-) + H+ → CDP-ethanolamine(1-) + Diphosphate  (cytosol)
   Genes: IGO_RS20415

161. Alkyl Acylglycerol Phosphoethanolamine Transferase (AGLPET)
   1-alkyl 2-acylglycerol + CDP-ethanolamine(1-) + H+ → 1-alkyl 2-acylglycerol 3-phosphoethanolamine + CMP + H2O  (cytosol)
   Genes: WP_000893065.1 or IGO_RS18300

162. anteisopentadecanoyl-Diacylglycerol kinase (IAPDGK), EC 2.7.1.107
   1,2-Dianteisopentadecanoyl-sn-glycerol + ATP → ADP + H+ + 1,2-dianteisopentadecanoyl-sn-glycerol 3-phosphate (12-methyl-tetradecanoyl, anteiso-C15)  (cytosol)
   Genes: IGO_RS20265 or WP_000715513.1 or WP_000085758.1 or WP_000977668.1

163. isohexadecanoyl-Diacylglycerol kinase (IHXDGK), EC 2.7.1.107
   1,2-Diisohexadecanoyl-sn-glycerol + ATP → ADP + H+ + 1,2-diisohexadecanoyl-sn-glycerol 3-phosphate (14-methyl-pentadecanoyl, iso-C16)  (cytosol)
   Genes: IGO_RS20265 or WP_000977668.1 or WP_000715513.1 or WP_000085758.1

164. isopentadecanoyl-Diacylglycerol kinase (IPDGK), EC 2.7.1.107
   1,2-Diisopentadecanoyl-sn-glycerol + ATP → ADP + H+ + 1,2-diisopentadecanoyl-sn-glycerol 3-phosphate (13-methyl-tetradecanoyl, iso-C15)  (cytosol)
   Genes: IGO_RS20265 or WP_000977668.1 or WP_000085758.1 or WP_000715513.1

165. isotetradecanoyl-Diacylglycerol kinase (ITDGK), EC 2.7.1.107
   1,2-Diisotetradecanoyl-sn-glycerol + ATP → ADP + H+ + 1,2-diisotetradecanoyl-sn-glycerol 3-phosphate (12-methyl-tridecanoyl, iso-C14)  (cytosol)
   Genes: WP_000085758.1 or WP_000715513.1 or WP_000977668.1 or IGO_RS20265

166. Lysophospholipase L1 (2-acylglycerophosphoethanolamine, n-C12:0) (LPLIPAL1E120), EC 3.1.1.5
   1-Acyl-sn-glycero-3-phosphoethanolamine (n-C12:0) + H2O → laurate + sn-Glycero-3-phosphoethanolamine + H+  (cytosol)
   Genes: IGO_RS22480 or IGO_RS08165

167. Glycerophosphodiester phosphodiesterase (Glycerophosphoethanolamine) (GPDDA2), EC 3.1.4.46
   sn-Glycero-3-phosphoethanolamine + H2O → Ethanolamine + Glycerol 3-phosphate + H+  (cytosol)
   Genes: (IGO_RS02395 or WP_001226355.1 or IGO_RS25345 or WP_000724033.1 or WP_001164746.1 or IGO_RS19600) or (IGO_RS12225 or IGO_RS16060)

168. Lysophospholipase L1 (2-acylglycerophosphoethanolamine, n-C14:0) (LPLIPAL1E140), EC 3.1.1.5
   1-Acyl-sn-glycero-3-phosphoethanolamine (n-C14:0) + H2O → sn-Glycero-3-phosphoethanolamine + H+ + tetradecanoate (n-C14:0)  (cytosol)
   Genes: IGO_RS08165 or IGO_RS22480

169. Lysophospholipase L1 (2-acylglycerophosphoethanolamine, n-C14:1) (LPLIPAL1E141), EC 3.1.1.5
   1-Acyl-sn-glycero-3-phosphoethanolamine (n-C14:1) + H2O → sn-Glycero-3-phosphoethanolamine + H+ + tetradecenoate (n-C14:1)  (cytosol)
   Genes: IGO_RS08165 or IGO_RS22480

170. Lysophospholipase L1 (2-acylglycerophosphoethanolamine, n-C16:0) (LPLIPAL1E160), EC 3.1.1.5
   1-Acyl-sn-glycero-3-phosphoethanolamine (n-C16:0) + H2O → sn-Glycero-3-phosphoethanolamine + H+ + Hexadecanoate (n-C16:0)  (cytosol)
   Genes: IGO_RS08165 or IGO_RS22480

171. Lysophospholipase L1 (2-acylglycerophosphoethanolamine, n-C16:1) (LPLIPAL1E161), EC 3.1.1.5
   1-Acyl-sn-glycero-3-phosphoethanolamine (n-C16:1) + H2O → sn-Glycero-3-phosphoethanolamine + H+ + Hexadecenoate (n-C16:1)  (cytosol)
   Genes: IGO_RS22480 or IGO_RS08165

172. Lysophospholipase L1 (2-acylglycerophosphoethanolamine, n-C18:0) (LPLIPAL1E180), EC 3.1.1.5
   1-Acyl-sn-glycero-3-phosphoethanolamine (n-C18:0) + H2O → sn-Glycero-3-phosphoethanolamine + H+ + octadecanoate (n-C18:0)  (cytosol)
   Genes: IGO_RS08165 or IGO_RS22480

173. Lysophospholipase L1 (2-acylglycerophosphoethanolamine, n-C18:1) (LPLIPAL1E181), EC 3.1.1.5
   1-Acyl-sn-glycero-3-phosphoethanolamine (n-C18:1) + H2O → sn-Glycero-3-phosphoethanolamine + H+ + octadecenoate (n-C18:1)  (cytosol)
   Genes: IGO_RS22480 or IGO_RS08165

174. Lysophospholipase L1 (2-acylglycerophosphoglycerol, n-C12:0) (LPLIPAL1G120), EC 3.1.1.5
   1-Acyl-sn-glycero-3-phosphoglycerol (n-C12:0) + H2O → laurate + Glycerophosphoglycerol + H+  (cytosol)
   Genes: IGO_RS22480 or IGO_RS08165

175. Glycerophosphodiester phosphodiesterase (Glycerophosphoglycerol) (GPDDA4), EC 3.1.4.46
   Glycerophosphoglycerol + H2O → Glycerol 3-phosphate + Glycerol + H+  (cytosol)
   Genes: (IGO_RS02395 or WP_001226355.1 or IGO_RS25345 or WP_000724033.1 or WP_001164746.1 or IGO_RS19600) or (IGO_RS12225 or IGO_RS16060)

176. Lysophospholipase L1 (2-acylglycerophosphoglycerol, n-C14:0) (LPLIPAL1G140), EC 3.1.1.5
   1-Acyl-sn-glycero-3-phosphoglycerol (n-C14:0) + H2O → Glycerophosphoglycerol + H+ + tetradecanoate (n-C14:0)  (cytosol)
   Genes: IGO_RS22480 or IGO_RS08165

177. Lysophospholipase L1 (2-acylglycerophosphoglycerol, n-C14:1) (LPLIPAL1G141), EC 3.1.1.5
   1-Acyl-sn-glycero-3-phosphoglycerol (n-C14:1) + H2O → Glycerophosphoglycerol + H+ + tetradecenoate (n-C14:1)  (cytosol)
   Genes: IGO_RS08165 or IGO_RS22480

178. Lysophospholipase L1 (2-acylglycerophosphoglycerol, n-C16:0) (LPLIPAL1G160), EC 3.1.1.5
   1-Acyl-sn-glycero-3-phosphoglycerol (n-C16:0) + H2O → Glycerophosphoglycerol + H+ + Hexadecanoate (n-C16:0)  (cytosol)
   Genes: IGO_RS22480 or IGO_RS08165

179. Lysophospholipase L1 (2-acylglycerophosphoglycerol, n-C16:1) (LPLIPAL1G161), EC 3.1.1.5
   1-Acyl-sn-glycero-3-phosphoglycerol (n-C16:1) + H2O → Glycerophosphoglycerol + H+ + Hexadecenoate (n-C16:1)  (cytosol)
   Genes: IGO_RS08165 or IGO_RS22480

180. Lysophospholipase L1 (2-acylglycerophosphoglycerol, n-C18:0) (LPLIPAL1G180), EC 3.1.1.5
   1-Acyl-sn-glycero-3-phosphoglycerol (n-C18:0) + H2O → Glycerophosphoglycerol + H+ + octadecanoate (n-C18:0)  (cytosol)
   Genes: IGO_RS08165 or IGO_RS22480

181. Lysophospholipase L1 (2-acylglycerophosphoglycerol, n-C18:1) (LPLIPAL1G181), EC 3.1.1.5
   1-Acyl-sn-glycero-3-phosphoglycerol (n-C18:1) + H2O → Glycerophosphoglycerol + H+ + octadecenoate (n-C18:1)  (cytosol)
   Genes: IGO_RS08165 or IGO_RS22480

182. Lysophospholipase L2 (2-acylglycerophosphotidate, n-C12:0) (LPLIPAL2A120), EC 3.1.1.5
   2-dodecanoyl-sn-glycerol 3-phosphate + H2O → laurate + Glycerol 3-phosphate + 2 H+  (cytosol)
   Genes: IGO_RS08165 or IGO_RS22480

183. Lysophospholipase L2 (2-acylglycerophosphotidate, n-C14:0) (LPLIPAL2A140), EC 3.1.1.5
   2-tetradecanoyl-sn-glycerol 3-phosphate + H2O → Glycerol 3-phosphate + 2 H+ + tetradecanoate (n-C14:0)  (cytosol)
   Genes: IGO_RS08165 or IGO_RS22480

184. Lysophospholipase L2 (2-acylglycerophosphotidate, n-C14:1) (LPLIPAL2A141), EC 3.1.1.5
   2-tetradec-7-enoyl-sn-glycerol 3-phosphate + H2O → Glycerol 3-phosphate + 2 H+ + tetradecenoate (n-C14:1)  (cytosol)
   Genes: IGO_RS08165 or IGO_RS22480

185. Lysophospholipase L2 (2-acylglycerophosphotidate, n-C16:0) (LPLIPAL2A160), EC 3.1.1.5
   2-hexadecanoyl-sn-glycerol 3-phosphate + H2O → Glycerol 3-phosphate + 2 H+ + Hexadecanoate (n-C16:0)  (cytosol)
   Genes: IGO_RS08165 or IGO_RS22480

186. Lysophospholipase L2 (2-acylglycerophosphotidate, n-C16:1) (LPLIPAL2A161), EC 3.1.1.5
   2-hexadec-9-enoyl-sn-glycerol 3-phosphate + H2O → Glycerol 3-phosphate + 2 H+ + Hexadecenoate (n-C16:1)  (cytosol)
   Genes: IGO_RS08165 or IGO_RS22480

187. Lysophospholipase L2 (2-acylglycerophosphotidate, n-C18:0) (LPLIPAL2A180), EC 3.1.1.5
   2-octadecanoyl-sn-glycerol 3-phosphate + H2O → Glycerol 3-phosphate + 2 H+ + octadecanoate (n-C18:0)  (cytosol)
   Genes: IGO_RS22480 or IGO_RS08165

188. Lysophospholipase L2 (2-acylglycerophosphotidate, n-C18:1) (LPLIPAL2A181), EC 3.1.1.5
   2-octadec-11-enoyl-sn-glycerol 3-phosphate + H2O → Glycerol 3-phosphate + 2 H+ + octadecenoate (n-C18:1)  (cytosol)
   Genes: IGO_RS08165 or IGO_RS22480

189. Lysophospholipase L2 (2-acylglycerophosphoethanolamine, n-C12:0) (LPLIPAL2E120), EC 3.1.1.5
   2-Acyl-sn-glycero-3-phosphoethanolamine (n-C12:0) + H2O → laurate + sn-Glycero-3-phosphoethanolamine + H+  (cytosol)
   Genes: IGO_RS08165 or IGO_RS22480

190. Lysophospholipase L2 (2-acylglycerophosphoethanolamine, n-C14:0) (LPLIPAL2E140), EC 3.1.1.5
   2-Acyl-sn-glycero-3-phosphoethanolamine (n-C14:0) + H2O → sn-Glycero-3-phosphoethanolamine + H+ + tetradecanoate (n-C14:0)  (cytosol)
   Genes: IGO_RS22480 or IGO_RS08165

191. Lysophospholipase L2 (2-acylglycerophosphoethanolamine, n-C14:1) (LPLIPAL2E141), EC 3.1.1.5
   2-Acyl-sn-glycero-3-phosphoethanolamine (n-C14:1) + H2O → sn-Glycero-3-phosphoethanolamine + H+ + tetradecenoate (n-C14:1)  (cytosol)
   Genes: IGO_RS08165 or IGO_RS22480

192. Lysophospholipase L2 (2-acylglycerophosphoethanolamine, n-C16:0) (LPLIPAL2E160), EC 3.1.1.5
   2-Acyl-sn-glycero-3-phosphoethanolamine (n-C16:0) + H2O → sn-Glycero-3-phosphoethanolamine + H+ + Hexadecanoate (n-C16:0)  (cytosol)
   Genes: IGO_RS22480 or IGO_RS08165

193. Lysophospholipase L2 (2-acylglycerophosphoethanolamine, n-C16:1) (LPLIPAL2E161), EC 3.1.1.5
   2-Acyl-sn-glycero-3-phosphoethanolamine (n-C16:1) + H2O → sn-Glycero-3-phosphoethanolamine + H+ + Hexadecenoate (n-C16:1)  (cytosol)
   Genes: IGO_RS22480 or IGO_RS08165

194. Lysophospholipase L2 (2-acylglycerophosphoethanolamine, n-C18:0) (LPLIPAL2E180), EC 3.1.1.5
   2-Acyl-sn-glycero-3-phosphoethanolamine (n-C18:0) + H2O → sn-Glycero-3-phosphoethanolamine + H+ + octadecanoate (n-C18:0)  (cytosol)
   Genes: IGO_RS08165 or IGO_RS22480

195. Lysophospholipase L2 (2-acylglycerophosphoethanolamine, n-C18:1) (LPLIPAL2E181), EC 3.1.1.5
   2-Acyl-sn-glycero-3-phosphoethanolamine (n-C18:1) + H2O → sn-Glycero-3-phosphoethanolamine + H+ + octadecenoate (n-C18:1)  (cytosol)
   Genes: IGO_RS08165 or IGO_RS22480

196. Lysophospholipase L2 (2-acylglycerophosphoglycerol, n-C12:0) (LPLIPAL2G120), EC 3.1.1.5
   2-Acyl-sn-glycero-3-phosphoglycerol (n-C12:0) + H2O → laurate + Glycerophosphoglycerol + H+  (cytosol)
   Genes: IGO_RS22480 or IGO_RS08165

197. Lysophospholipase L2 (2-acylglycerophosphoglycerol, n-C14:0) (LPLIPAL2G140), EC 3.1.1.5
   2-Acyl-sn-glycero-3-phosphoglycerol (n-C14:0) + H2O → Glycerophosphoglycerol + H+ + tetradecanoate (n-C14:0)  (cytosol)
   Genes: IGO_RS22480 or IGO_RS08165

198. Lysophospholipase L2 (2-acylglycerophosphoglycerol, n-C14:1) (LPLIPAL2G141), EC 3.1.1.5
   2-Acyl-sn-glycero-3-phosphoglycerol (n-C14:1) + H2O → Glycerophosphoglycerol + H+ + tetradecenoate (n-C14:1)  (cytosol)
   Genes: IGO_RS08165 or IGO_RS22480

199. Lysophospholipase L2 (2-acylglycerophosphoglycerol, n-C16:0) (LPLIPAL2G160), EC 3.1.1.5
   2-Acyl-sn-glycero-3-phosphoglycerol (n-C16:0) + H2O → Glycerophosphoglycerol + H+ + Hexadecanoate (n-C16:0)  (cytosol)
   Genes: IGO_RS22480 or IGO_RS08165

200. Lysophospholipase L2 (2-acylglycerophosphoglycerol, n-C16:1) (LPLIPAL2G161), EC 3.1.1.5
   2-Acyl-sn-glycero-3-phosphoglycerol (n-C16:1) + H2O → Glycerophosphoglycerol + H+ + Hexadecenoate (n-C16:1)  (cytosol)
   Genes: IGO_RS08165 or IGO_RS22480

201. Lysophospholipase L2 (2-acylglycerophosphoglycerol, n-C18:0) (LPLIPAL2G180), EC 3.1.1.5
   2-Acyl-sn-glycero-3-phosphoglycerol (n-C18:0) + H2O → Glycerophosphoglycerol + H+ + octadecanoate (n-C18:0)  (cytosol)
   Genes: IGO_RS08165 or IGO_RS22480

202. Lysophospholipase L2 (2-acylglycerophosphoglycerol, n-C18:1) (LPLIPAL2G181), EC 3.1.1.5
   2-Acyl-sn-glycero-3-phosphoglycerol (n-C18:1) + H2O → Glycerophosphoglycerol + H+ + octadecenoate (n-C18:1)  (cytosol)
   Genes: IGO_RS08165 or IGO_RS22480

203. CTP:N-methylethanolamine-phosphate cytidylyltransferase (MEAPCT)
   N-methylethanolaminium phosphate(1-) + CTP + H+ ⇌ CDP-N-methylethanolamine + Diphosphate  (cytosol)
   Genes: IGO_RS00045 or WP_000288309.1